Ether lipid metabolism in Amycolicicoccus subflavus (strain DSM 45089 / DQS3-9A1)
Subsystem of Path2Models BMID000000141619, a genome-scale metabolic model of Amycolicicoccus subflavus (strain DSM 45089 / DQS3-9A1). It holds 3 reactions and 2 genes.
The model assigns no subsystems; reactions are grouped by the KEGG pathway of their KEGG reaction, so a group may be only a fragment of its pathway. Arrows are two-way because the pipeline did not curate directions.

reaction | equation | compartment | EC | gene rule | PMID
MNXR59623_i: 1-Acyl-glycerone-3-phosphate:long-chain-alcohol O-3-phospho-2-oxopropanyltransferase | 1-acylglycerone 3-phosphate + fatty alcohol <-> Long-chain acid anion + O-alkylglycerone phosphate | intracellular | 2.5.1.26 | AS9A_1598 | -
MNXR17265_i: Plasmenylethanolamine ethanolamine phosphohydrolase | H(+) + phosphoethanolamine + 1-O-(alk-1-enyl)-2-O-acylglycerol <-> 1-(alk-1-enyl)-2-acyl-sn-glycero-3-phosphoethanolamine + H2O | intracellular | 3.1.4.3 | AS9A_1033 | -
MNXR17268_i: R07384 | H(+) + 1-(alk-1-enyl)-2-acyl-sn-glycero-3-phosphoethanolamine + CMP <-> 1-O-(alk-1-enyl)-2-O-acylglycerol + CDP-ethanolamine(1-) | intracellular | 2.7.8.1 | AS9A_1033 | -